Fermentations: Mixed acid in Lactiplantibacillus plantarum WCFS1
Subsystem of Lactobacillus_plantarum_WCFS1_SEED_model (yw595/SEED), a genome-scale metabolic model of Lactiplantibacillus plantarum WCFS1. It holds 3 reactions and 4 genes.

- ATP + Acetate + H+ <=> ADP + Acetylphosphate in the cytosol. ATP:acetate phosphotransferase (EC 2.7.2.15), encoded by (peg.170) or (peg.1866) or (peg.258).
- NAD + Ethanol <=> NADH + H+ + Acetaldehyde in the cytosol. Ethanol:NAD+ oxidoreductase (EC 1.1.1.1), encoded by peg.2988.
- NAD + CoA + Acetaldehyde <=> NADH + Acetyl-CoA + H+ in the cytosol. acetaldehyde:NAD+ oxidoreductase (CoA-acetylating) (EC 1.2.1.10), encoded by peg.2988.

Genes: peg.170, peg.1866, peg.258, peg.2988